L_helveticus_CNRZ32 (BioSystemsUM/lab_models), a genome-scale metabolic model of an organism or community that the file does not name: subsystems with one or two reactions
The model file names no subsystems; reactions are grouped by the subsystem or pathway that their identifiers have in BiGG, VMH, KEGG or MetaCyc, so a group may be only a fragment of its pathway.

UREA CYCLE
- 2-oxoglutaramate + H2O -> Ammonium + 2-Oxoglutarate in the cytoplasm. 2-Oxoglutaramate amidohydrolase Glutamate metabolism EC:3.5.1.3 (EC 3.5.1.111), encoded by LHE_RS15100.

Pantothenate and CoA biosynthesis
- ATP + Pantetheine -> ADP + H+ + Pantetheine 4-phosphate in the cytoplasm. ATP:pantetheine 4'-phosphotransferase (EC 2.7.1.33, 2.7.1.34), encoded by LHE_RS13985.
- NADP+ + (R)-Pantoate <-> 2-Dehydropantoate + H+ + NADPH in the cytoplasm. Pantoate:NADP+ 2-oxidoreductase, nucleus (EC 1.1.1.169), encoded by LHE_RS15110.

Nucleotides
- P1,P4-Bis(5-adenosyl) tetraphosphate + H2O -> AMP + ATP + 2 H+ in the cytoplasm. Ap4A hydrolase, asymmetrically (EC 3.6.1.17, 3.6.1.61), encoded by LHE_RS14270.
- H2O + 3-Phosphoadenylyl sulfate -> Adenosine 5-phosphosulfate + Phosphate in the cytoplasm. 3'-Phospho-5'-adenylyl sulfate 3'-phosphohydrolase (EC 3.1.3.7), encoded by LHE_RS21240.

Tyrosine, Tryptophan, and Phenylalanine Metabolism
- 2-Oxoglutarate + L-Phenylalanine <-> L-Glutamate + Phenylpyruvate in the cytoplasm. Phenylalanine transaminase (EC 2.6.1.1, 2.6.1.5, 2.6.1.57), encoded by LHE_RS16445 or LHE_RS16925.
- 2-Oxoglutarate + L-Tyrosine <-> 3-(4-Hydroxyphenyl)pyruvate + L-Glutamate in the cytoplasm. Tyrosine transaminase (EC 2.6.1.1, 2.6.1.5, 2.6.1.57), encoded by LHE_RS16925 or LHE_RS16445.

Purine catabolism
- Adenine + 5-Phospho-alpha-D-ribose 1-diphosphate -> AMP + Diphosphate in the cytoplasm. AMP:pyrophosphate phosphoribosyltransferase Purine metabolism EC:2.4.2.7 (EC 2.4.2.8), encoded by LHE_RS18815 or hpt or hpt or LHE_RS12980.
- AMP + H2O -> Adenosine + Phosphate in the cytoplasm. Adenosine 5-monophosphate phosphohydrolase Purine metabolism EC:3.1.3.5, encoded by LHE_RS17015.

Carbohydrates and related molecules
- Beta D Glucose 1 phosphate <-> Beta D glucose 6 phosphate in the cytoplasm. B phosphoglucomutase (EC 5.4.2.6), encoded by pgmB.
- H2O + Salicin 6-phosphate -> 2-(Hydroxymethyl)phenol + Beta D glucose 6 phosphate in the cytoplasm. Salicin 6 phosphate glucohydrolase (EC 3.2.1.86), encoded by LHE_RS16560 or LHE_RS20560.

Aminobenzoate degradation
- 4-nitrophenyl phosphate(2-) + H2O -> 4-Nitrophenol + Phosphate in the cytoplasm. 4-Nitrophenyl phosphate + H2O => 4-Nitrophenol + Orthophosphate, encoded by LHE_RS12695 or LHE_RS15635.

NAD Biosynthesis
- Guanosine + Phosphate <-> Guanine + Alpha-D-Ribose 1-phosphate in the cytoplasm. Purine nucleoside phosphorylase  Guanosine   mitochondrial (EC 2.4.2.1, 2.4.2.15), encoded by LHE_RS17400.
- Adenosine + Phosphate <-> Adenine + Alpha-D-Ribose 1-phosphate in the cytoplasm. Purine nucleoside phosphorylase  Adenosine   mitochondrial (EC 2.4.2.1), encoded by LHE_RS17400.

Iron uptake and metabolism
- Oxidized ferredoxin + H+ + NADPH -> Reduced ferredoxin + NADP+ in the cytoplasm. Ferredoxin oxidoreductase, encoded by LHE_RS21100.

Amino sugar and nucleotide sugar metabolism
- D-Glucosamine 6-phosphate + H2O -> Ammonium + Beta-D-Fructose 6-phosphate in the cytoplasm. D-glucosamine-6-phosphate aminohydrolase (ketol isomerizing) (EC 3.5.99.6), encoded by nagB.

Glyoxylate Metabolism
- ATP + (R)-Glycerate -> 3-Phospho-D-glycerate + ADP + H+ in the cytoplasm. Glycerate kinase (EC 2.7.1.31), encoded by LHE_RS15640.
- H2O + 5,10-Methenyltetrahydrofolate <-> 10-Formyltetrahydrofolate + H+ in the cytoplasm. Methenyltetrahydrofolate cyclohydrolase (EC 1.5.1.15, 3.5.4.9), encoded by LHE_RS19285.

Vitamin B6 metabolism
- H2O + O2 + Pyridoxamine -> Ammonium + Hydrogen peroxide + Pyridoxal in the cytoplasm. Pyridoxamine:oxygen oxidoreductase (deaminating) (EC 1.4.3, 1.4.3.5), encoded by LHE_RS17720.
- O2 + Pyridoxine -> Hydrogen peroxide + Pyridoxal in the cytoplasm. Pyridoxine oxidase (EC 1.1.3.12, 1.4.3.5), encoded by LHE_RS17720.

Other function
- H2O + Penicillin <-> H+ + Penicilloic acid in the cytoplasm. Beta lactamase (EC 3.5.2.6), encoded by LHE_RS14100.

Histidine metabolism
- ATP + Alpha-D-Ribose 5-phosphate -> AMP + H+ + 5-Phospho-alpha-D-ribose 1-diphosphate in the cytoplasm. Phosphoribosylpyrophosphate synthetase (EC 2.7.6.1), encoded by LHE_RS22305 or prs.

Cell Wall/Membrane/Envelope Metabolism
- Acyl phosphate + Glycerol 3-phosphate -> 1 Acyl sn glycerol 3 phosphate L helveticus + Phosphate in the cytoplasm. Glycerol-3-phosphate acyltransferase, encoded by LHE_RS22495 or plsY.
- 1,2-Diacyl-sn-glycerol + ATP -> ADP + H+ + Phosphatidate L helveticus in the cytoplasm. Diacylglycerol kinase, encoded by LHE_RS14550.

CoA Catabolism
- ATP + N-Pantothenoylcysteine -> N-((R)-4-Phosphopantothenoyl)-L-cysteine + ADP in the cytoplasm. ATP:pantothenate 4-phosphotransferase Pantothenate and CoA biosynthesis EC:2.7.1.33, encoded by LHE_RS13985.

Cholesterol metabolism
- Acetoacetyl-CoA + Acetyl-CoA + H2O <-> CoA + H+ + Hydroxymethylglutaryl CoA in the cytoplasm. Hydroxymethylglutaryl CoA synthase (EC 2.3.3.10), encoded by LHE_RS14805.
- Geranyl diphosphate + Isopentenyl diphosphate -> Farnesyl diphosphate + Diphosphate in the cytoplasm. Geranyltranstransferase (EC 2.5.1.10), encoded by LHE_RS19260.

Calvin cycle/Pentose phosphate pathway
- ATP + D-Ribulose 5-phosphate -> ADP + H+ + D-Ribulose 1,5-bisphosphate in the cytoplasm. Phosphoribulokinase (EC 2.7.1.19), encoded by LHE_RS15555.

Valine, leucine and isoleucine degradation
- Acetyl-CoA + Propanoyl-CoA <-> 2-Methyl-3-acetoacetyl-CoA + CoA in the cytoplasm. 2-Methylacetyl-CoA thiolase (EC 2.3.1.16, 2.3.1.9), encoded by LHE_RS14795.

D-Glutamine and D-glutamate metabolism
- D-Glutamine + H2O -> Ammonium + D-Glutamate in the cytoplasm. D-Glutamine + H2O => D-Glutamate + Ammonia, encoded by purQ or LHE_RS12675.

Carbon fixation
- Sedoheptulose 1,7-bisphosphate -> Dihydroxyacetone phosphate + D-Erythrose 4-phosphate in the cytoplasm. Sedoheptulose 1,7-bisphosphate D-glyceraldehyde-3-phosphate-lyase (EC 4.1.2, 4.1.2.13), encoded by LHE_RS20700.

Cysteine and methionine metabolism
- Hydrogen sulfide + O-Phospho-L-serine -> L-Cysteine + Phosphate in the cytoplasm. O-Phospho-L-serine + Hydrogen sulfide => L-Cysteine + Orthophosphate, encoded by LHE_RS13150.

Nucleotide Metabolism
- Ammonium + ATP + UTP -> ADP + CTP + 2 H+ + Phosphate in the cytoplasm. CTP synthase  NH3 (EC 6.3.4.2), encoded by LHE_RS22275.

Amino acid metabolism: Lysine biosynthesis
- L-Aspartate 4-semialdehyde + Pyruvate -> (2S,4S)-4-Hydroxy-2,3,4,5-tetrahydrodipicolinate + H2O + H+ in the cytoplasm. 4-hydroxy-tetrahydrodipicolinate synthase, encoded by dapA.
- (2S,4S)-4-Hydroxy-2,3,4,5-tetrahydrodipicolinate + H+ + NADPH -> H2O + NADP+ + 2,3,4,5-Tetrahydrodipicolinate in the cytoplasm. 4-hydroxy-tetrahydrodipicolinate reductase, encoded by LHE_RS16440.

Butanoate metabolism
- H+ + Bicarbonate <-> CO2 + H2O in the cytoplasm. HCO3 equilibration reaction (EC 4.2.1.1), no gene assigned.
- Butanal + CoA + NAD+ -> Butanoyl-CoA + H+ + NADH in the cytoplasm. Butyryl-coA reductase (NADH) (EC 1.2.1.10, 1.2.1.57, 1.2.1.87), encoded by adhE.

tRNA Metabolism
- ATP + L-Glutamate + TRNA(Gln) -> AMP + L-Glutamyl-tRNA(Gln) + H+ + Diphosphate in the cytoplasm. Glutamyl-tRNA synthetase (Gln) (EC 6.1.1.24), encoded by LHE_RS21625.

Alanine, aspartate and glutamate metabolism
- 2-Oxosuccinamate + H2O -> Ammonium + H+ + Oxaloacetate in the cytoplasm. 2-Oxosuccinamate + H2O => Oxaloacetate + Ammonia, encoded by LHE_RS15100.

mannosylfructose biosynthesis
- Beta-D-Fructose 6-phosphate + GDP-D-mannose <-> beta-D-Fructofuranosyl-alpha-D-mannopyranoside 6F-phosphate + GDP in the cytoplasm. GDP-mannose + beta-D-Fructose 6-phosphate <=> GDP + beta-D-Fructofuranosyl-alpha-D-mannopyranoside 6F-phosphate, encoded by LHE_RS20935.

Oxidative Phosphorylation
- ATP [cytoplasm] + H2O [cytoplasm] + 3 H+ [cytoplasm] <-> ADP [cytoplasm] + 4 H+ [extracellular] + Phosphate [cytoplasm]. ATP synthase (four protons for one ATP) (EC 3.6.3.14), encoded by LHE_RS15915 or atpE or atpF or atpD or LHE_RS15905 or LHE_RS15900 or LHE_RS15895 or atpB.
- H+ + NADPH + Oxidized thioredoxin -> NADP+ + Reduced thioredoxin in the cytoplasm. Thioredoxin reductase (NADPH) (EC 1.6.4.5, 1.8.1.9), encoded by trxB.

Threonine and Lysine Metabolism
- LL-2,6-Diaminoheptanedioate <-> Meso-2,6-Diaminoheptanedioate in the cytoplasm. Diaminopimelate epimerase (EC 5.1.1.7), encoded by LHE_RS16400.
- Meso-2,6-Diaminoheptanedioate + H+ -> CO2 + L-Lysine in the cytoplasm. Diaminopimelate decarboxylase (EC 4.1.1.20), encoded by lysA.

Nicotinate and nicotinamide metabolism
- H2O + N Ribosylnicotinamide -> H+ + Nicotinamide + D-Ribose in the cytoplasm. Nicotinamide-beta-riboside + H2O => Nicotinamide + D-Ribose, encoded by LHE_RS16485.

Alanine and aspartate metabolism;Nitrogen metabolism
- L-Asparagine + H2O -> Ammonium + L-Aspartate in the cytoplasm. Asparaginase (EC 3.5.1.1, 3.5.1.38, 3.5.5.4), encoded by LHE_RS13920.

Pyruvate Met
- Acetyl phosphate + H2O -> Acetate + H+ + Phosphate in the cytoplasm. Acylphosphatase (2) (EC 3.6.1.7), encoded by LHE_RS20120.

Thiamine metabolism
- L-Cysteine + Cysteine enzyme <-> L-Alanine + Sulfocysteine enzyme in the cytoplasm. [Enzyme]-cysteine + L-Cysteine <=> [Enzyme]-S-sulfanylcysteine + L-Alanine, encoded by LHE_RS15975 or sufS or LHE_RS16260.
- ATP + Thiamin -> AMP + H+ + Thiamine diphosphate in the cytoplasm. Thiamine diphosphokinase (EC 2.7.6.2), encoded by LHE_RS19185.

Glutathione metabolism
- Cys Gly + H2O -> L-Cysteine + Glycine in the cytoplasm. Alanyl aminopeptidase (cys-gly) (e) (EC 3.4.11.1, 3.4.11.2, 3.4.11.23), encoded by LHE_RS20395 or LHE_RS13230.

Sterol Biosynthesis
- CoA + R Mevalonate + 2 NADP+ <-> 2 H+ + Hydroxymethylglutaryl CoA + 2 NADPH in the cytoplasm. Hydroxymethylglutaryl CoA reductase (EC 1.1.1.34), encoded by LHE_RS14800.
- ATP + R Mevalonate -> R 5 Phosphomevalonate + ADP + H+ in the cytoplasm. Mevalonate kinase atp (EC 2.7.1.36), encoded by mvk.

Biotin metabolism
- ATP + Biotin + H+ -> Biotinyl-5'-AMP + Diphosphate in the cytoplasm. Biotin acetyl CoA carboxylase ligase (EC 6.2.1.11, 6.3.4.10, 6.3.4.11), encoded by LHE_RS12960.

Biomass and maintenance functions
- ATP + H2O -> ADP + H+ + Phosphate in the cytoplasm. ATP maintenance requirement (EC 3.6.1.15, 3.6.1.3, 3.6.1.5), encoded by LHE_RS20335 or LHE_RS14960 or LHE_RS15390 or LHE_RS15955 or LHE_RS12530 or LHE_RS20675 or ftsZ or LHE_RS13490 or LHE_RS15230 or LHE_RS21985.

Glycerolipid metabolism
- CoA + Phosphatidate L helveticus -> Acyl-CoA + 1 Acyl sn glycerol 3 phosphate L helveticus in the cytoplasm. Phosphatidate + CoA => 1-Acyl-sn-glycerol 3-phosphate + Acyl-CoA, encoded by LHE_RS18960.

Membrane bioenergetics
- 2 Hydroxybutyrate + NAD+ <-> 2-Oxobutanoate + H+ + NADH in the cytoplasm. L lactate dehydrogenase  2 Hydroxybutanoic acid (EC 1.1.1.27), encoded by LHE_RS22065 or LHE_RS16735 or LHE_RS20090.

Aminosugar metabolism
- UDP-N-acetyl-D-glucosamine <-> UDP-N-acetyl-D-galactosamine in the cytoplasm. UDP-N-acetylglucosamine 4-epimerase (EC 5.1.3.2, 5.1.3.7), encoded by galE.

tRNA charging
- L-Asparagine + ATP + TRNA Asn C10H17O10PR2 -> AMP + L-Asparaginyl-tRNA(Asn) + H+ + Diphosphate in the cytoplasm. Asparaginyl tRNA synthetase (EC 6.1.1.22), encoded by asnS.
- 10-Formyltetrahydrofolate + L-Methionyl-tRNA (Met) -> N-Formylmethionyl-tRNA + 5,6,7,8-Tetrahydrofolate in the cytoplasm. Methionyl tRNA formyltransferase (EC 2.1.2.9), encoded by LHE_RS19225.

Glycine, serine and threonine metabolism;Lysine biosynthesis
- L-Aspartate + ATP -> 4-Phospho-L-aspartate + ADP in the cytoplasm. Aspartate kinase (EC 2.7.2.4), encoded by LHE_RS16405.
- 4-Phospho-L-aspartate + H+ + NADPH -> L-Aspartate 4-semialdehyde + NADP+ + Phosphate in the cytoplasm. Aspartate-semialdehyde dehydrogenase (EC 1.2.1.11), encoded by LHE_RS16450.

Carbon fixation pathways in prokaryotes
- NAD+ + Succinate <-> Fumarate + H+ + NADH in the cytoplasm. Succinate + NAD+ <=> Fumarate + NADH + H+, encoded by LHE_RS22935.

Phenylalanine, tyrosine and tryptophan biosynthesis
- 3-Dehydroquinate <-> 3-Dehydroshikimate + H2O in the cytoplasm. 3-deydroquinate dehydratase (EC 4.2.1.10), encoded by LHE_RS19915.
- NADP+ + Shikimate <-> 3-Dehydroshikimate + H+ + NADPH in the cytoplasm. Shikimate dehydrogenase (EC 1.1.1.25, 1.1.1.282), encoded by LHE_RS19925.

Teichoic acid biosynthesis
- CTP + Glycerol 3-phosphate + H+ <-> CDPglycerol + Diphosphate in the cytoplasm. Glycerol-3-phosphate cytidylyltransferase (EC 2.7.7.39), encoded by tagD.

Sulfur metabolism
- H2O + L-Homocysteine -> 2-Oxobutanoate + Ammonium + Hydrogen sulfide in the cytoplasm. L-Homocysteine + H2O => Hydrogen sulfide + Ammonia + 2-Oxobutanoate, encoded by LHE_RS13155.

Anaplerotic Reactions
- H2O + Diphosphate -> H+ + 2 Phosphate in the cytoplasm. Inorganic diphosphatase (EC 3.6.1.1), encoded by LHE_RS18085.

Other Amino Acid Metabolism
- Choline + NAD+ -> Betaine aldehyde + H+ + NADH in the cytoplasm. Choline dehydrogenase (EC 1.1.1, 1.1.1.1), encoded by adhE.

Carbohydrate Metabolism
- Alpha D-glucose <-> Beta-D-Glucose in the cytoplasm. Alpha-D-Glucose 1-epimerase, encoded by LHE_RS19725.

L-glutamate degradation V (via hydroxyglutarate)
- 2-Hydroxyglutarate + NAD+ <-> 2-Oxoglutarate + H+ + NADH in the cytoplasm. 2-Hydroxyglutarate + NAD+ <=> 2-Oxoglutarate + NADH + H+, encoded by LHE_RS19605.